Pathway: Two-component system - Streptococcus pneumoniae ATCC 700669 (serotype 23F ST81 lineage)
KEGG pathway sne02020
Organism: Streptococcus pneumoniae ATCC 700669 (serotype 23F ST81 lineage) (Prokaryotes > Bacteria > Bacilli > Streptococcus)
Genes are placed on KEGG's reference pathway by orthology. The organism may not use every step.
Class: Environmental Information Processing > Signal transduction

Two-component signal transduction systems enable bacteria to sense, respond, and adapt to changes in their environment or in their intracellular state. Each two-component system consists of a sensor protein-histidine kinase (HK) and a response regulator (RR). In the prototypical two-component pathway, the sensor HK phosphorylates its own conserved His residue in response to a signal(s) in the environment. Subsequently, the phosphoryl group of HK is transferred onto a specific Asp residue on the RR. The activated RR can then effect changes in cellular physiology, often by regulating gene expression. Two-component pathways thus often enable cells to sense and respond to stimuli by inducing changes in transcription.

## Interactions and regulation (reference wiring, genes placed by orthology)
* Orthophosphate is linked to phoR (relation type not given).
* phoR activates phoP by phosphorylation.
* Bacitracin/Ramoplanin A2/Vancomycin is linked to SPN23F03580 [liaS] (relation type not given).
* SPN23F03580 [liaS] activates SPN23F03590 [liaR] by phosphorylation.
* SPN23F03590 [liaR] induces expression of SPN23F03580 [liaS] and SPN23F03590 [liaR].
* SPN23F20220 [desK] activates SPN23F20210 [desR] by phosphorylation.
* vicK activates vicR by phosphorylation.
* Bacitracin is linked to the complex of SPN23F08340 [braE] + SPN23F08330 [braD] (relation type not given).
* SPN23F00960 [saeS] activates SPN23F00950 [saeR] by phosphorylation.
* ciaH inhibits ciaR.
* ciaR induces expression of ciaR and ciaH.
* blpH activates blpR by phosphorylation.
* comC2 is linked to SPN23F22690 [comD] via CSP.
* SPN23F22690 [comD] activates SPN23F22680 [comE] by phosphorylation.
* SPN23F22680 [comE] induces expression of comA, comB, comC2, SPN23F22690 [comD], SPN23F22680 [comE] and comX.
* SPN23F01640 [yesM]/SPN23F05970 [yesM] activates SPN23F01650 [yesN] by phosphorylation.
* SPN23F08340 [braE] activates SPN23F16340 [braS].
* SPN23F16340 [braS] activates SPN23F16350 [braR] by phosphorylation.
* SPN23F16350 [braR] induces expression of SPN23F08330 [braD] and SPN23F08340 [braE].

## Genes
* phoR (SPN23F21080): putative alkaline phosphatase synthesis sensor protein [K07636; EC 2.7.13.3]
* phoP (SPN23F21070): alkaline phosphatase synthesis transcriptional regulatory protein [K07658]
* pstS (SPN23F13650): putative phosphate ABC transporter, extracellular phosphate-binding lipoprotein [K02040]
* SPN23F21090: putative lipoprotein [K02040]
* htrA (SPN23F22720): serine protease [K04771; EC 3.4.21.107]
* vicK (SPN23F11220): sensor histidine kinase [K07652; EC 2.7.13.3]
* vicR (SPN23F11230): response regulator protein [K07668]
* dnaA (SPN23F00010): chromosomal replication initiator protein [K02313]
* SPN23F00960: histidine kinase protein [K10681; EC 2.7.13.3]
* SPN23F00950: response regulator protein [K10682]
* SPN23F08340: ABC transporter, permease protein [K19084]
* SPN23F08330: ABC transporter, ATP-binding protein [K19083]
* SPN23F16340: sensor histidine kinase protein [K19081; EC 2.7.13.3]
* SPN23F16350: response regulator protein [K19082]
* dltA (SPN23F22090): D-alanine--poly(phosphoribitol) ligase subunit 1 [K03367; EC 6.1.1.13]
* dltB (SPN23F22080): putative activated D-alanine transport protein [K03739]
* dltC (SPN23F22070): D-alanyl carrier protein [K14188; EC 6.1.1.13]
* dltD (SPN23F22060): putative D-alanyl-lipoteichoic acid biosynthesis protein [K03740]
* ciaH (SPN23F07280): sensor histidine kinase [K14982; EC 2.7.13.3]
* ciaR (SPN23F07270): response regulator protein [K14983]
* SPN23F05680: putative carboxypeptidase [K07260; EC 3.4.17.14]
* SPN23F19760: putative lantibiotic leader peptide processing serine protease [K20486; EC 3.4.21.-]
* blpH (SPN23F04790): sensor histidine kinase BlpH [K07706; EC 2.7.13.3]
* blpR (SPN23F04780): response regulator protein BlpR [K07707]
* comA (SPN23F00590): bacteriocin transport/processing ATP-binding protein [K12292; EC 3.4.22.-]
* comB (SPN23F00600): bacteriocin transport accessory protein [K12293]
* comC2 (SPN23F22700): competence-stimulating peptide type 2 precursor (csp-2) [K12415]
* SPN23F22690: putative sensor histidine kinase [K12294; EC 2.7.13.3]
* SPN23F22680: putative response regulator protein [K12295]
* comX (SPN23F00150): putative competence-specific global transcription modulator [K12296]
* comX (SPN23F20280): putative competence-specific global transcription modulator [K12296]
* SPN23F16020: major facilitator superfamily protein [K08177]
* SPN23F00100: putative exported protein [K01467; EC 3.5.2.6]
* SPN23F20220: histidine sensor kinase protein [K07778; EC 2.7.13.3]
* SPN23F20210: response regulator protein [K07693]
* SPN23F03580: sensor histidine kinase [K11617; EC 2.7.13.3]
* SPN23F03590: response regulator protein [K11618]
* glnA (SPN23F04560): putative glutamine synthetase [K01915; EC 6.3.1.2]
* SPN23F15730: putative phage protein [K03406]
* SPN23F01640: putative histidine sensor kinase [K07718; EC 2.7.13.3]
* SPN23F05970: sensor histidine kinase [K07718; EC 2.7.13.3]
* SPN23F01650: response regulator protein [K07720]
* SPN23F20490: putative phosphotyrosine protein phosphatase [K25307; EC 3.1.3.48]

## Compounds on the reference map, across all species
Oxygen; Orthophosphate; D-Glucose; Manganese; Oxaloacetate; Zinc cation; Succinate; L-Aspartate; L-Glutamine; Copper; Nitrite; D-Glucose 6-phosphate; Fumarate; (S)-Malate; Citrate; Acetoacetate; Potassium cation; Nitrate; Nickel; Magnesium cation; Ubiquinone; L-Noradrenaline; Nitrogen; L-Adrenaline; Menaquinone; Trimethylamine N-oxide; Bacitracin; Tetrathionate; 2-Demethylmenaquinone; Vancomycin; Lead; Polymyxin B; N-(3-(S)-Hydroxybutyryl)homoserine lactone; Ramoplanin A2; Fe3+; AI-2; 3',5'-Cyclic diGMP; CAI-1; 12-Methyltetradecanoic acid; cis-11-Methyl-2-dodecenoic acid
